One subsystem of GCF_001457615_Pseud (hariszaf/metabolic_toy_model), a genome-scale metabolic model of an organism or community that the file does not name: 18 reactions and 19 genes.
The model file names no subsystems; reactions are grouped by the subsystem or pathway that their identifiers have in BiGG, VMH, KEGG or MetaCyc, so a group may be only a fragment of its pathway.

1. Acireductone dioxygenase, EC 1.13.11.54
   1,2-Dihydroxy-5-(methylthio)pent-1-en-3-one + O2 -> 4-Methylthio-2-oxobutanoate + Formate + H+  (cytosol)
   Rhea 24504, 24505; KEGG R07364; MetaNetX MNXR95227

2. Methionine transaminase, EC 2.6.1.5, 2.6.1.57
   4-Methylthio-2-oxobutanoate + L-Glutamate <-> 2-Oxoglutarate + H+ + L-Methionine  (cytosol)
   Genes: NZ_LN831024_1_4234
   Rhea 25796, 25797; KEGG R07396; MetaNetX MNXR95923

3. Methionine adenosyltransferase, EC 2.5.1.6
   ATP + H2O + L-Methionine -> S-Adenosyl-L-methionine + Phosphate + Diphosphate  (cytosol)
   Genes: NZ_LN831024_1_553
   Rhea 21080, 21081; KEGG R00177; MetaNetX MNXR101407

4. Cytosine 5 methyltransferase, EC 2.1.1.37
   S-Adenosyl-L-methionine + Cytosine <-> 5-Methylcytosine + S-Adenosyl-L-homocysteine + H+  (cytosol)
   MetaNetX MNXR97062

5. S-adenosylhomocysteine nucleosidase, EC 3.2.2.9
   S-Adenosyl-L-homocysteine + H2O -> Adenine + S-Ribosyl-L-homocysteine  (cytosol)
   Genes: NZ_LN831024_1_3968
   Rhea 17805, 17806; KEGG R00194; MetaNetX MNXR95625

6. Adenosylhomocysteinase, EC 3.3.1.1
   S-Adenosyl-L-homocysteine + H2O <-> Adenosine + L-Homocysteine  (cytosol)
   Genes: NZ_LN831024_1_436
   Rhea 21708, 21709; KEGG R00192; MetaNetX MNXR95492

7. Cystathionine beta synthase, EC 4.2.1.22
   L-Homocysteine + L-Serine -> L-Cystathionine + H2O  (cytosol)
   Genes: NZ_LN831024_1_403
   Rhea 10112, 10113; KEGG R01290; MetaNetX MNXR97019

8. Cystathionine g lyase, EC 4.4.1.1
   L-Cystathionine + H2O -> 2-Oxobutanoate + L-Cysteine + Ammonium  (cytosol)
   Genes: NZ_LN831024_1_404
   Rhea 14005, 14006; KEGG R01001; MetaNetX MNXR97012

9. Homocysteine S-methyltransferase, EC 2.1.1.10
   S-Adenosyl-L-methionine + L-Homocysteine -> S-Adenosyl-L-homocysteine + H+ + L-Methionine  (cytosol)
   Genes: NZ_LN831024_1_4633
   Rhea 21820, 21821; KEGG R00650; MetaNetX MNXR100577

10. Methionine oxidation (spontaneous)
   Hydrogen peroxide + L-Methionine -> H2O + L-Methionine Sulfoxide  (cytosol)
   Genes: none (spontaneous)
   MetaNetX MNXR101479

11. L-methionine-S-oxide reductase, EC 1.8.4.13, 1.8.4.14
   L-Methionine Sulfoxide + Reduced thioredoxin -> H2O + L-Methionine + Oxidized thioredoxin  (cytosol)
   Genes: NZ_LN831024_1_2159 or NZ_LN831024_1_5264 or NZ_LN831024_1_5496 or (NZ_LN831024_1_2159 and NZ_LN831024_1_5496) or (NZ_LN831024_1_2159 and NZ_LN831024_1_885) or (NZ_LN831024_1_5264 and NZ_LN831024_1_5496) or (NZ_LN831024_1_5264 and NZ_LN831024_1_885)
   KEGG R02025; MetaNetX MNXR101484

12. Methionine oxidation 2 (spontaneous)
   Hydrogen peroxide + L-Methionine -> H2O + L-methionine-R-sulfoxide  (cytosol)
   Genes: none (spontaneous)
   MetaNetX MNXR138590

13. L-methionine-R-sulfoxide reductase, EC 1.8.4.14
   L-methionine-R-sulfoxide + Reduced thioredoxin -> H2O + L-Methionine + Oxidized thioredoxin  (cytosol)
   Genes: NZ_LN831024_1_2154 or NZ_LN831024_1_2159 or NZ_LN831024_1_5264 or NZ_LN831024_1_5496 or (NZ_LN831024_1_2154 and NZ_LN831024_1_5496) or (NZ_LN831024_1_2159 and NZ_LN831024_1_5496) or (NZ_LN831024_1_2159 and NZ_LN831024_1_885) or (NZ_LN831024_1_5264 and NZ_LN831024_1_5496) or (NZ_LN831024_1_5264 and NZ_LN831024_1_885)
   KEGG R07608; MetaNetX MNXR138594

14. HCYSS2
   Acetate + H+ + L-Homocysteine + Sulfite + Oxidized thioredoxin -> O Acetyl L homoserine + Reduced thioredoxin + Thiosulfate  (cytosol)
   Genes: NZ_LN831024_1_5272

15. O acetylhomoserine  thiol  lyase, EC 2.5.1.49
   O Acetyl L homoserine + Hydrogen sulfide -> Acetate + H+ + L-Homocysteine  (cytosol)
   Genes: NZ_LN831024_1_1860 or NZ_LN831024_1_5271
   Rhea 27822, 27823; KEGG R01287; MetaNetX MNXR95631

16. Methionine synthase, EC 2.1.1.13
   5-Methyltetrahydrofolate + L-Homocysteine -> H+ + L-Methionine + 5,6,7,8-Tetrahydrofolate  (cytosol)
   Genes: NZ_LN831024_1_3118 or NZ_LN831024_1_3206
   Rhea 11172, 11173; KEGG R00946; MetaNetX MNXR101481

17. O-succinylhomoserine lyase (H2S), EC 2.5.1.-, 2.5.1.48
   Hydrogen sulfide + O-Succinyl-L-homoserine <-> H+ + L-Homocysteine + Succinate  (cytosol)
   Genes: NZ_LN831024_1_5271
   Rhea 27826, 27827; KEGG R01288; MetaNetX MNXR104382

18. Homoserine O trans acetylase, EC 2.3.1.31
   Acetyl-CoA + L-Homoserine -> O Acetyl L homoserine + CoA  (cytosol)
   Genes: NZ_LN831024_1_392 and NZ_LN831024_1_393
   Rhea 13701, 13702; KEGG R01776; MetaNetX MNXR100736

Genes: NZ_LN831024_1_3968, NZ_LN831024_1_436, NZ_LN831024_1_1860, NZ_LN831024_1_5271, NZ_LN831024_1_4234, NZ_LN831024_1_404, NZ_LN831024_1_403, NZ_LN831024_1_4633, NZ_LN831024_1_5272, NZ_LN831024_1_392, NZ_LN831024_1_393, NZ_LN831024_1_553, NZ_LN831024_1_3118, NZ_LN831024_1_3206, NZ_LN831024_1_2159, NZ_LN831024_1_5264, NZ_LN831024_1_5496, NZ_LN831024_1_885, NZ_LN831024_1_2154

Subsystem: Methionine Metabolism